Carbon fixation pathways in prokaryotes - Serratia sp. HRI
KEGG pathway serh00720
Organism: Serratia sp. HRI (Prokaryotes > Bacteria > Enterobacteria > Serratia)
The steps and any description are KEGG's general ones. This genome's genes are matched to them by orthology.
Only part of this genome's gene assignments is listed here.
Class: Metabolism > Energy metabolism

Phosphate acetyltransferase-acetate kinase pathway, acetyl-CoA => acetate (module M00579, complete in this genome)
Step 1: Acetyl-CoA <=> Acetyl phosphate. Acetyl-CoA + Orthophosphate <=> CoA + Acetyl phosphate (R00230, EC 2.3.1.8). Catalysed by phosphate acetyltransferase: pta (GF111_20585).
Step 2: Acetyl phosphate <=> Acetate. ATP + Acetate <=> ADP + Acetyl phosphate (R00315, EC 2.7.2.1). Catalysed by acetate kinase: ackA (GF111_20590).

Reductive citrate cycle (Arnon-Buchanan cycle) (module M00173, partly present)
Step 1: Acetyl-CoA => Pyruvate. 2 Reduced ferredoxin + Acetyl-CoA + CO2 + 2 H+ <=> 2 Oxidized ferredoxin + Pyruvate + CoA (R01196, EC 1.2.7.1). Catalysed by pyruvate-ferredoxin/flavodoxin oxidoreductase: nifJ (GF111_25535). Alternatively: Pyruvate + CoA + Oxidized flavodoxin <=> Acetyl-CoA + CO2 + Reduced flavodoxin (R10866, EC 1.2.8.1). Catalysed by pyruvate-ferredoxin/flavodoxin oxidoreductase: nifJ.
Step 2: Pyruvate => Phosphoenolpyruvate. ATP + Pyruvate + H2O <=> AMP + Phosphoenolpyruvate + Orthophosphate (R00199, EC 2.7.9.2). Catalysed by pyruvate, water dikinase: ppsA (GF111_01405).
Step 3: Phosphoenolpyruvate => Oxaloacetate. Orthophosphate + Oxaloacetate <=> H2O + Phosphoenolpyruvate + CO2 (R00345, EC 4.1.1.31). Catalysed by phosphoenolpyruvate carboxylase: ppc (GF111_13595).
Step 4: Oxaloacetate => (S)-Malate. (S)-Malate + NAD+ <=> Oxaloacetate + NADH + H+ (R00342, EC 1.1.1.37). Catalysed by malate dehydrogenase: mdh (GF111_10925).
Step 5: (S)-Malate <=> Fumarate. (S)-Malate <=> Fumarate + H2O (R01082, EC 4.2.1.2). Catalysed by fumarate hydratase, class I: GF111_16690; fumarate hydratase, class II: fumC (GF111_00940).
Step 6: Fumarate <=> Succinate. Quinone + Succinate <=> Hydroquinone + Fumarate (R02164, EC 1.3.5.1). Catalysed by succinate dehydrogenase flavoprotein subunit: sdhA (GF111_06380); succinate dehydrogenase iron-sulfur subunit: GF111_06375; succinate dehydrogenase cytochrome b subunit: sdhC (GF111_06390); succinate dehydrogenase membrane anchor subunit: sdhD (GF111_06385); succinate dehydrogenase flavoprotein subunit: frdA (GF111_11210); succinate dehydrogenase iron-sulfur subunit: GF111_11215; succinate dehydrogenase subunit C: frdC (GF111_11220); succinate dehydrogenase subunit D: frdD (GF111_11225).
Step 7: Succinate => Succinyl-CoA. ATP + Succinate + CoA <=> ADP + Orthophosphate + Succinyl-CoA (R00405, EC 6.2.1.5). Catalysed by succinyl-CoA synthetase alpha subunit: sucD (GF111_06355); succinyl-CoA synthetase beta subunit: sucC (GF111_06360).
Step 8: Succinyl-CoA => 2-Oxoglutarate. Reaction R01197.
Step 9: 2-Oxoglutarate => Isocitrate. Isocitrate + NADP+ <=> 2-Oxoglutarate + CO2 + NADPH + H+ (R00267, EC 1.1.1.42). Catalysed by isocitrate dehydrogenase: icd (GF111_02135).
Step 10: Isocitrate => cis-Aconitate. Isocitrate <=> cis-Aconitate + H2O (R01900, EC 4.2.1.3). Catalysed by aconitate hydratase 2 / 2-methylisocitrate dehydratase: acnB (GF111_16755); aconitate hydratase A / 2-methylisocitrate dehydratase: acnA (GF111_24945).
Step 11: cis-Aconitate => Citrate. Citrate <=> cis-Aconitate + H2O (R01325, EC 4.2.1.3). Catalysed by aconitate hydratase 2 / 2-methylisocitrate dehydratase: acnB; aconitate hydratase A / 2-methylisocitrate dehydratase: acnA.
Step 12: Citrate => (3S)-Citryl-CoA. Reaction R01322.
Step 13: (3S)-Citryl-CoA => Oxaloacetate + Acetyl-CoA. Reaction R00354.

Further reactions
* Acetyl-CoA => Malonyl-CoA. ATP + Acetyl-CoA + HCO3- <=> ADP + Orthophosphate + Malonyl-CoA (R00742, EC 6.4.1.2). Catalysed by acetyl-CoA carboxylase, biotin carboxylase subunit: accC (GF111_15530); acetyl-CoA carboxylase carboxyl transferase subunit alpha: accA (GF111_18055); acetyl-CoA carboxylase carboxyl transferase subunit beta: accD (GF111_20470); acetyl-CoA carboxylase biotin carboxyl carrier protein: accB (GF111_15535).
* Acetoacetyl-CoA => Acetyl-CoA. 2 Acetyl-CoA <=> CoA + Acetoacetyl-CoA (R00238, EC 2.3.1.9). Catalysed by acetyl-CoA C-acetyltransferase: GF111_10150.
* 10-Formyltetrahydrofolate => 5,10-Methenyltetrahydrofolate. 5,10-Methenyltetrahydrofolate + H2O <=> 10-Formyltetrahydrofolate + H+ (R01655, EC 3.5.4.9). Catalysed by methylenetetrahydrofolate dehydrogenase (NADP+) / methenyltetrahydrofolate cyclohydrolase: folD (GF111_07300).
* 5,10-Methenyltetrahydrofolate => 5,10-Methylenetetrahydrofolate. 5,10-Methylenetetrahydrofolate + NADP+ <=> 5,10-Methenyltetrahydrofolate + NADPH (R01220, EC 1.5.1.5). Catalysed by methylenetetrahydrofolate dehydrogenase (NADP+) / methenyltetrahydrofolate cyclohydrolase: folD.
* 5,10-Methylenetetrahydrofolate => 5-Methyltetrahydrofolate. 5-Methyltetrahydrofolate + NAD+ <=> 5,10-Methylenetetrahydrofolate + NADH + H+ (R07168, EC 1.5.1.54). Catalysed by methylenetetrahydrofolate reductase (NADH): metF (GF111_13590).
* Acetate => Acetyl-CoA. ATP + Acetate + CoA <=> AMP + Diphosphate + Acetyl-CoA (R00235, EC 6.2.1.1). Catalysed by acetyl-CoA synthetase: acs (GF111_11405).

Modules complete in this genome
* Phosphate acetyltransferase-acetate kinase pathway, acetyl-CoA => acetate (M00579)
